Pathway: Flagellar assembly - Salmonella enterica subsp. enterica serovar Paratyphi A ATCC9150
KEGG pathway spt02040
Organism: Salmonella enterica subsp. enterica serovar Paratyphi A ATCC9150 (Prokaryotes > Bacteria > Enterobacteria > Salmonella)
Derived from the reference map by orthology, which does not show that the pathway is active here.
Class: Cellular Processes > Cell motility

## Genes
  fliE (SPA0902): flagellar hook-basal body complex protein FliE [K02408]
  fliF (SPA0901): flagellar basal-body M-ring protein [K02409]
  fliG (SPA0900): flagellar motor switch protein FliG [K02410]
  fliH (SPA0899): flagellar assembly protein FliH [K02411]
  fliI (SPA0898): flagellum-specific ATP synthase [K02412; EC 7.4.2.8]
  fliJ (SPA0897): flagellar FliJ protein [K02413]
  fliK (SPA0896): flagellar hook-length control protein [K02414]
  fliL (SPA0895): FliL protein [K02415]
  fliM (SPA0894): flagellar motor switch protein FliM [K02416]
  fliN (SPA0893): flagellar motor switch protein FliN [K02417]
  fliO (SPA0892): flagellar protein FliO [K02418]
  fliP (SPA0891): flagellar biosynthetic protein FliP [K02419]
  fliQ (SPA0890): flagellar biosynthetic protein FliQ [K02420]
  fliR (SPA0889): flagellar biosynthetic protein FliR [K02421]
  flhE (SPA0956): flagellar protein FlhE precursor [K03516]
  flhA (SPA0955): flagellar biosynthesis protein FlhA [K02400]
  flhB (SPA0954): flagellar biosynthetic protein FlhB [K02401]
  flgA (SPA1678): flagellar basal body P-ring protein FlgA precursor [K02386]
  flgB (SPA1677): putative flagellar basal-body rod protein FlgB (proximal rod protein) [K02387]
  flgC (SPA1676): putative flagellar basal-body rod protein FlgC (proximal rod protein) [K02388]
  flgD (SPA1675): flagellar hook formation protein FlgD [K02389]
  flgE (SPA1674): flagellar hook protein FlgE [K02390]
  flgF (SPA1673): putative flagellar basal-body rod protein FlgF (proximal rod protein) [K02391]
  flgG (SPA1672): flagellar basal-body rod protein FlgG (distal rod protein) [K02392]
  flgH (SPA1671): flagellar L-ring protein precursor [K02393]
  flgI (SPA1670): flagellar P-ring protein precursor [K02394]
  flgJ (SPA1669): flagellar protein FlgJ [K02395]
  flgK (SPA1668): flagellar hook-associated protein 1 [K02396]
  flgL (SPA1667): flagellar hook-associated protein 3 [K02397]
  fliC (SPA0911): flagellin [K02406]
  fljB (SPA2627): Flagellar synthesis: phase 2 flagellin (filament structural protein) [K02406]
  fliD (SPA0910): flagellar hook associated protein 2 [K02407]
  fliS (SPA0909): flagellar protein FliS [K02422]
  fliT (SPA0908): flagellar protein FliT [K02423]
  motA (SPA0945): motility protein A [K02556]
  motB (SPA0946): motility protein B [K02557]
  flgM (SPA1679): negative regulator of flagellin synthesis (anti-sigma factor) [K02398]
  flgN (SPA1680): flagella synthesis protein FlgN [K02399]
  fliY (SPA0915): cystine-binding periplasmic protein precursor [K02424]
  fliZ (SPA0914): FliZ protein [K02425]
  rpoD (SPA3079): RNA polymerase sigma-70 factor [K03086]
  flhD (SPA0943): flagellar transcriptional activator FlhD [K02403]
  flhC (SPA0944): flagellar transcriptional activator [K02402]
  rpoN (SPA3187): RNA polymerase sigma-54 factor (sigma-N) [K03092]
  fliA (SPA0913): RNA polymerase sigma transcription factor for flagellar operon [K02405]
